One subsystem of EMBL GEMs Staphylococcus cohnii subsp cohnii 532, a genome-scale metabolic model of Staphylococcus cohnii subsp cohnii 532: 18 reactions and 27 genes.
The model file names no subsystems; reactions are grouped by the subsystem or pathway that their identifiers have in BiGG, VMH, KEGG or MetaCyc, so a group may be only a fragment of its pathway.

- D-Glycerate 2-phosphate ⇌ H2O + Phosphoenolpyruvate in the cytosol. Enolase (EC 4.2.1.11), encoded by WP_046207453.1.
- ADP + H+ + Phosphoenolpyruvate → ATP + Pyruvate in the cytosol. Pyruvate kinase (EC 2.7.1.40), encoded by WP_046206872.1.
- L-Lactate + NAD+ ⇌ H+ + NADH + Pyruvate in the cytosol. L-lactate dehydrogenase (EC 1.1.1.27), encoded by WP_046206671.1 or WP_046208334.1.
- CoA + NAD+ + Pyruvate → Acetyl-CoA + CO2 + NADH in the cytosol. Pyruvate dehydrogenase (EC 2.3.1.12), encoded by WP_046207871.1 and WP_046207872.1 and WP_046207873.1.
- NAD+ + Dihydrolipolprotein → H+ + NADH + Lipoylprotein in the cytosol. Glycine-cleavage complex (EC 1.8.1.4), encoded by WP_046207871.1 or WP_046208194.1.
- D-Glycerate 2-phosphate ⇌ 3-Phospho-D-glycerate in the cytosol. Phosphoglycerate mutase (EC 5.4.2.12), encoded by DYB52_RS02720 or WP_046206994.1 or WP_046207061.1 or WP_046207452.1.
- 3-Phospho-D-glycerate + ATP ⇌ 3-Phospho-D-glyceroyl phosphate + ADP in the cytosol. Phosphoglycerate kinase (EC 2.7.2.3), encoded by WP_046207450.1.
- Glyceraldehyde 3-phosphate + NAD+ + Phosphate ⇌ 3-Phospho-D-glyceroyl phosphate + H+ + NADH in the cytosol. Glyceraldehyde-3-phosphate dehydrogenase (EC 1.2.1.59), encoded by gap or WP_046206880.1.
- D-Fructose 1,6-bisphosphate ⇌ Dihydroxyacetone phosphate + Glyceraldehyde 3-phosphate in the cytosol. Fructose-bisphosphate aldolase (EC 4.1.2.13), encoded by WP_046206621.1 or WP_046207746.1.
- Dihydroxyacetone phosphate ⇌ Glyceraldehyde 3-phosphate in the cytosol. Triose-phosphate isomerase (EC 5.3.1.1), encoded by WP_046207451.1.
- D-Fructose 1,6-bisphosphate + H2O → D-Fructose 6-phosphate + Phosphate in the cytosol. Fructose-bisphosphatase (EC 3.1.3.11), encoded by DYB52_RS02300.
- ATP + D-Fructose 6-phosphate → ADP + D-Fructose 1,6-bisphosphate + H+ in the cytosol. Phosphofructokinase (EC 2.7.1.11), encoded by WP_046206871.1.
- D-Glucose 6-phosphate ⇌ D-Fructose 6-phosphate in the cytosol. Glucose-6-phosphate isomerase (EC 5.3.1.9), encoded by WP_046208033.1.
- D-Glucose 6-phosphate + H2O → D-Glucose + Phosphate in the cytosol. Glucose-6-phosphate phosphatase (EC 3.1.3.9), encoded by WP_046206775.1.
- ATP + D-Glucose → ADP + D-Glucose 6-phosphate + H+ in the cytosol. Hexokinase (D-glucose:ATP) (EC 2.7.1.2), encoded by WP_046206772.1 or WP_046208166.1 or WP_046208744.1.
- Glycogen + Phosphate → D-Glucose 1-phosphate in the cytosol. Glycogen phosphorylase, no gene assigned.
- ATP + D-Glucose 1-phosphate + H+ → ADPglucose + Diphosphate in the cytosol. Glucose-1-phosphate adenylyltransferase (EC 2.7.7.27), encoded by WP_046207374.1.
- ADPglucose → ADP + Glycogen + H+ in the cytosol. Glycogen synthase (ADPGlc) (EC 2.4.1.21), encoded by WP_046208236.1.

Subsystem: Glycolysis / Gluconeogenesis